One subsystem of Path2Models BMID000000142306, a genome-scale metabolic model of Sinorhizobium meliloti (strain SM11): 10 reactions and 15 genes.
The model assigns no subsystems; reactions are grouped by the KEGG pathway of their KEGG reaction, so a group may be only a fragment of its pathway. Arrows are two-way because the pipeline did not curate directions.

1. 5,6-Dihydrouracil amidohydrolase, EC 3.5.2.2
   H2O + 5,6-dihydrouracil <=> H(+) + N-carbamoyl-beta-alaninate  (intracellular)
   Genes: SM11_chr2607

2. 4-aminobutanal:NAD+ 1-oxidoreductase, EC 1.2.1.-, 1.2.1.19, 1.2.1.3
   H2O + 4-ammoniobutanal + NAD(+) <=> 2 H(+) + NADH(2-) + 4-aminobutanoate  (intracellular)
   Genes: SM11_chr0991 or SM11_chr3413 or SM11_pC0618 or SM11_pD0414

3. 3-Oxopropanoate:NAD+ oxidoreductase (decarboxylating, CoA-acetylating), EC 1.2.1.-, 1.2.1.18, 1.2.1.27
   CoA + 3-oxopropanoate + NAD(+) <=> NADH(2-) + CO(2) + acetyl-CoA(4-)  (intracellular)
   Genes: SM11_chr0373

4. malonyl-CoA carboxy-lyase (acetyl-CoA-forming), EC 4.1.1.9
   H(+) + malonyl-CoA(5-) <=> CO(2) + acetyl-CoA(4-)  (intracellular)
   Genes: SM11_pC1665

5. 3-Oxopropanoate:NADP+ oxidoreductase (decarboxylating, CoA-acetylating), EC 1.2.1.-, 1.2.1.18
   CO(2) + acetyl-CoA(4-) + NADPH <=> CoA + 3-oxopropanoate + NADP(+)  (intracellular)
   Genes: SM11_chr0373

6. L-Alanine:3-oxopropanoate aminotransferase, EC 2.6.1.18
   3-oxopropanoate + L-alanine zwitterion <=> beta-alanine zwitterion + pyruvate  (intracellular)
   Genes: SM11_chr2554 or SM11_chr3416 or SM11_chr2743 or SM11_pD0743

7. beta-alanine:2-oxoglutarate aminotransferase, EC 2.6.1.19, 2.6.1.55
   3-oxopropanoate + L-glutamate <=> beta-alanine zwitterion + 2-oxoglutarate  (intracellular)
   Genes: SM11_chr2743 or SM11_pD0743 or SM11_chr2554 or SM11_chr3416

8. (R)-Pantoate:beta-alanine ligase (AMP-forming), EC 6.3.2.1
   H(+) + diphosphate(3-) + AMP + (R)-pantothenate <=> beta-alanine zwitterion + ATP + (R)-pantoate  (intracellular)
   Genes: SM11_chr1155

9. 3-aminopropanal:NAD+ oxidoreductase, EC 1.2.1.-, 1.2.1.19, 1.2.1.3, 1.2.1.5, 1.2.1.8
   H2O + 3-ammoniopropanal + NAD(+) <=> 2 H(+) + NADH(2-) + beta-alanine zwitterion  (intracellular)
   Genes: SM11_chr3413 or SM11_pC0618 or SM11_pD0414

10. 3-Hydroxypropionyl-CoA hydro-lyase, EC 4.2.1.116, 4.2.1.17
   H2O + acryloyl-CoA(4-) <=> 3-hydroxypropanoyl-CoA(4-)  (intracellular)
   Genes: SM11_chr0159 or SM11_chr3846 or SM11_pD0173

Genes: SM11_chr2607, SM11_chr0991, SM11_chr3413, SM11_pC0618, SM11_pD0414, SM11_chr0159, SM11_chr3846, SM11_pD0173, SM11_pC1665, SM11_chr0373, SM11_chr2554, SM11_chr3416, SM11_chr2743, SM11_pD0743, SM11_chr1155

Subsystem: beta-Alanine metabolism